A KEGG organism pathway
Organism: Prosthecochloris sp. SCSIO W1101 (Prokaryotes > Bacteria > Chlorobiota > Prosthecochloris)
The steps and any description are KEGG's general ones. This genome's genes are matched to them by orthology.

Reaction sequence 1
(1) Acetyl-[acyl-carrier protein] + Malonyl-[acyl-carrier protein] => Acetoacetyl-[acp]. Acetyl-[acyl-carrier protein] + Malonyl-[acyl-carrier protein] <=> Acetoacetyl-[acp] + CO2 + Acyl-carrier protein (R04355, EC 2.3.1.179, 2.3.1.41). Catalysed by 3-oxoacyl-[acyl-carrier-protein] synthase I: OO006_13165; 3-oxoacyl-[acyl-carrier-protein] synthase II: fabF (OO006_00850).
(2) Acetoacetyl-[acp] <=> (3R)-3-Hydroxybutanoyl-[acyl-carrier protein]. (3R)-3-Hydroxybutanoyl-[acyl-carrier protein] + NADP+ <=> Acetoacetyl-[acp] + NADPH + H+ (R04533, EC 1.1.1.100). Catalysed by 3-oxoacyl-[acyl-carrier protein] reductase: OO006_13160.
(3) (3R)-3-Hydroxybutanoyl-[acyl-carrier protein] <=> But-2-enoyl-[acyl-carrier protein]. (3R)-3-Hydroxybutanoyl-[acyl-carrier protein] <=> But-2-enoyl-[acyl-carrier protein] + H2O (R04428, EC 4.2.1.59). Catalysed by 3-hydroxyacyl-[acyl-carrier-protein] dehydratase: OO006_13175; UDP-3-O-[3-hydroxymyristoyl] N-acetylglucosamine deacetylase / 3-hydroxyacyl-[acyl-carrier-protein] dehydratase: OO006_11120.
(4) But-2-enoyl-[acyl-carrier protein] <=> Butyryl-[acp]. Butyryl-[acp] + NAD+ <=> But-2-enoyl-[acyl-carrier protein] + NADH + H+ (R04429, EC 1.3.1.9). Catalysed by enoyl-[acyl-carrier protein] reductase I: OO006_10555. Alternatively: Butyryl-[acp] + NADP+ <=> But-2-enoyl-[acyl-carrier protein] + NADPH + H+ (R04430, EC 1.3.1.10, 1.3.1.104). Catalysed by enoyl-[acyl-carrier protein] reductase I: OO006_10555; enoyl-[acyl-carrier protein] reductase III: OO006_13155.
(5) Butyryl-[acp] + Malonyl-[acyl-carrier protein] => 3-Oxohexanoyl-[acp]. Butyryl-[acp] + Malonyl-[acyl-carrier protein] <=> 3-Oxohexanoyl-[acp] + CO2 + Acyl-carrier protein (R04952, EC 2.3.1.179, 2.3.1.41). Catalysed by 3-oxoacyl-[acyl-carrier-protein] synthase I: OO006_13165; 3-oxoacyl-[acyl-carrier-protein] synthase II: fabF.
(6) 3-Oxohexanoyl-[acp] <=> (3R)-3-Hydroxyhexanoyl-[acyl-carrier protein]. (3R)-3-Hydroxyhexanoyl-[acyl-carrier protein] + NADP+ <=> 3-Oxohexanoyl-[acp] + NADPH + H+ (R04953, EC 1.1.1.100). Catalysed by 3-oxoacyl-[acyl-carrier protein] reductase: OO006_13160.
(7) (3R)-3-Hydroxyhexanoyl-[acyl-carrier protein] <=> trans-Hex-2-enoyl-[acp]. (3R)-3-Hydroxyhexanoyl-[acyl-carrier protein] <=> trans-Hex-2-enoyl-[acp] + H2O (R04954, EC 4.2.1.59). Catalysed by 3-hydroxyacyl-[acyl-carrier-protein] dehydratase: OO006_13175; UDP-3-O-[3-hydroxymyristoyl] N-acetylglucosamine deacetylase / 3-hydroxyacyl-[acyl-carrier-protein] dehydratase: OO006_11120.
(8) trans-Hex-2-enoyl-[acp] <=> Hexanoyl-[acp]. Hexanoyl-[acp] + NAD+ <=> trans-Hex-2-enoyl-[acp] + NADH + H+ (R04955, EC 1.3.1.9). Catalysed by enoyl-[acyl-carrier protein] reductase I: OO006_10555. Alternatively: Hexanoyl-[acp] + NADP+ <=> trans-Hex-2-enoyl-[acp] + NADPH + H+ (R04956, EC 1.3.1.10, 1.3.1.104). Catalysed by enoyl-[acyl-carrier protein] reductase I: OO006_10555; enoyl-[acyl-carrier protein] reductase III: OO006_13155.
(9) Hexanoyl-[acp] + Malonyl-[acyl-carrier protein] => 3-Oxooctanoyl-[acp]. Hexanoyl-[acp] + Malonyl-[acyl-carrier protein] <=> 3-Oxooctanoyl-[acp] + CO2 + Acyl-carrier protein (R04957, EC 2.3.1.179, 2.3.1.41). Catalysed by 3-oxoacyl-[acyl-carrier-protein] synthase I: OO006_13165; 3-oxoacyl-[acyl-carrier-protein] synthase II: fabF.
(10) 3-Oxooctanoyl-[acp] <=> (3R)-3-Hydroxyoctanoyl-[acyl-carrier protein]. (3R)-3-Hydroxyoctanoyl-[acyl-carrier protein] + NADP+ <=> 3-Oxooctanoyl-[acp] + NADPH + H+ (R04536, EC 1.1.1.100). Catalysed by 3-oxoacyl-[acyl-carrier protein] reductase: OO006_13160.
(11) (3R)-3-Hydroxyoctanoyl-[acyl-carrier protein] <=> trans-Oct-2-enoyl-[acp]. (3R)-3-Hydroxyoctanoyl-[acyl-carrier protein] <=> trans-Oct-2-enoyl-[acp] + H2O (R04537, EC 4.2.1.59). Catalysed by 3-hydroxyacyl-[acyl-carrier-protein] dehydratase: OO006_13175; UDP-3-O-[3-hydroxymyristoyl] N-acetylglucosamine deacetylase / 3-hydroxyacyl-[acyl-carrier-protein] dehydratase: OO006_11120.
(12) trans-Oct-2-enoyl-[acp] <=> Octanoyl-[acp]. Octanoyl-[acp] + NAD+ <=> trans-Oct-2-enoyl-[acp] + NADH + H+ (R04958, EC 1.3.1.9). Catalysed by enoyl-[acyl-carrier protein] reductase I: OO006_10555. Alternatively: Octanoyl-[acp] + NADP+ <=> trans-Oct-2-enoyl-[acp] + NADPH + H+ (R04959, EC 1.3.1.10, 1.3.1.104). Catalysed by enoyl-[acyl-carrier protein] reductase I: OO006_10555; enoyl-[acyl-carrier protein] reductase III: OO006_13155.
(13) Octanoyl-[acp] + Malonyl-[acyl-carrier protein] => 3-Oxodecanoyl-[acp]. Octanoyl-[acp] + Malonyl-[acyl-carrier protein] <=> 3-Oxodecanoyl-[acp] + CO2 + Acyl-carrier protein (R04960, EC 2.3.1.179, 2.3.1.41). Catalysed by 3-oxoacyl-[acyl-carrier-protein] synthase I: OO006_13165; 3-oxoacyl-[acyl-carrier-protein] synthase II: fabF.
(14) 3-Oxodecanoyl-[acp] <=> (3R)-3-Hydroxydecanoyl-[acyl-carrier protein]. (3R)-3-Hydroxydecanoyl-[acyl-carrier protein] + NADP+ <=> 3-Oxodecanoyl-[acp] + NADPH (R04534, EC 1.1.1.100). Catalysed by 3-oxoacyl-[acyl-carrier protein] reductase: OO006_13160.
(15) (3R)-3-Hydroxydecanoyl-[acyl-carrier protein] <=> trans-Dec-2-enoyl-[acp]. (3R)-3-Hydroxydecanoyl-[acyl-carrier protein] <=> trans-Dec-2-enoyl-[acp] + H2O (R04535, EC 4.2.1.59). Catalysed by 3-hydroxyacyl-[acyl-carrier-protein] dehydratase: OO006_13175; UDP-3-O-[3-hydroxymyristoyl] N-acetylglucosamine deacetylase / 3-hydroxyacyl-[acyl-carrier-protein] dehydratase: OO006_11120.
(16) trans-Dec-2-enoyl-[acp] <=> Decanoyl-[acp]. Decanoyl-[acp] + NAD+ <=> trans-Dec-2-enoyl-[acp] + NADH + H+ (R04961, EC 1.3.1.9). Catalysed by enoyl-[acyl-carrier protein] reductase I: OO006_10555. Alternatively: Decanoyl-[acp] + NADP+ <=> trans-Dec-2-enoyl-[acp] + NADPH + H+ (R04962, EC 1.3.1.10, 1.3.1.104). Catalysed by enoyl-[acyl-carrier protein] reductase I: OO006_10555; enoyl-[acyl-carrier protein] reductase III: OO006_13155.
(17) Decanoyl-[acp] + Malonyl-[acyl-carrier protein] => 3-Oxododecanoyl-[acp]. Decanoyl-[acp] + Malonyl-[acyl-carrier protein] <=> 3-Oxododecanoyl-[acp] + CO2 + Acyl-carrier protein (R04963, EC 2.3.1.179, 2.3.1.41). Catalysed by 3-oxoacyl-[acyl-carrier-protein] synthase I: OO006_13165; 3-oxoacyl-[acyl-carrier-protein] synthase II: fabF.
(18) 3-Oxododecanoyl-[acp] <=> (3R)-3-Hydroxydodecanoyl-[acyl-carrier protein]. (3R)-3-Hydroxydodecanoyl-[acyl-carrier protein] + NADP+ <=> 3-Oxododecanoyl-[acp] + NADPH + H+ (R04964, EC 1.1.1.100). Catalysed by 3-oxoacyl-[acyl-carrier protein] reductase: OO006_13160.
(19) (3R)-3-Hydroxydodecanoyl-[acyl-carrier protein] <=> trans-Dodec-2-enoyl-[acp]. (3R)-3-Hydroxydodecanoyl-[acyl-carrier protein] <=> trans-Dodec-2-enoyl-[acp] + H2O (R04965, EC 4.2.1.59). Catalysed by 3-hydroxyacyl-[acyl-carrier-protein] dehydratase: OO006_13175; UDP-3-O-[3-hydroxymyristoyl] N-acetylglucosamine deacetylase / 3-hydroxyacyl-[acyl-carrier-protein] dehydratase: OO006_11120.
(20) trans-Dodec-2-enoyl-[acp] <=> Dodecanoyl-[acyl-carrier protein]. Dodecanoyl-[acyl-carrier protein] + NAD+ <=> trans-Dodec-2-enoyl-[acp] + NADH + H+ (R04724, EC 1.3.1.9). Catalysed by enoyl-[acyl-carrier protein] reductase I: OO006_10555. Alternatively: Dodecanoyl-[acyl-carrier protein] + NADP+ <=> trans-Dodec-2-enoyl-[acp] + NADPH + H+ (R04725, EC 1.3.1.10, 1.3.1.104). Catalysed by enoyl-[acyl-carrier protein] reductase I: OO006_10555; enoyl-[acyl-carrier protein] reductase III: OO006_13155.
(21) Dodecanoyl-[acyl-carrier protein] + Malonyl-[acyl-carrier protein] => 3-Oxotetradecanoyl-[acp]. Dodecanoyl-[acyl-carrier protein] + Malonyl-[acyl-carrier protein] <=> 3-Oxotetradecanoyl-[acp] + CO2 + Acyl-carrier protein (R04726, EC 2.3.1.179, 2.3.1.41). Catalysed by 3-oxoacyl-[acyl-carrier-protein] synthase I: OO006_13165; 3-oxoacyl-[acyl-carrier-protein] synthase II: fabF.
(22) 3-Oxotetradecanoyl-[acp] <=> (3R)-3-Hydroxytetradecanoyl-[acyl-carrier protein]. (3R)-3-Hydroxytetradecanoyl-[acyl-carrier protein] + NADP+ <=> 3-Oxotetradecanoyl-[acp] + NADPH + H+ (R04566, EC 1.1.1.100). Catalysed by 3-oxoacyl-[acyl-carrier protein] reductase: OO006_13160.
(23) (3R)-3-Hydroxytetradecanoyl-[acyl-carrier protein] <=> trans-Tetradec-2-enoyl-[acp]. (3R)-3-Hydroxytetradecanoyl-[acyl-carrier protein] <=> trans-Tetradec-2-enoyl-[acp] + H2O (R04568, EC 4.2.1.59). Catalysed by 3-hydroxyacyl-[acyl-carrier-protein] dehydratase: OO006_13175; UDP-3-O-[3-hydroxymyristoyl] N-acetylglucosamine deacetylase / 3-hydroxyacyl-[acyl-carrier-protein] dehydratase: OO006_11120.
(24) trans-Tetradec-2-enoyl-[acp] <=> Tetradecanoyl-[acp]. Tetradecanoyl-[acp] + NAD+ <=> trans-Tetradec-2-enoyl-[acp] + NADH + H+ (R04966, EC 1.3.1.9). Catalysed by enoyl-[acyl-carrier protein] reductase I: OO006_10555. Alternatively: Tetradecanoyl-[acp] + NADP+ <=> trans-Tetradec-2-enoyl-[acp] + NADPH + H+ (R04967, EC 1.3.1.10, 1.3.1.104). Catalysed by enoyl-[acyl-carrier protein] reductase I: OO006_10555; enoyl-[acyl-carrier protein] reductase III: OO006_13155.
(25) Tetradecanoyl-[acp] + Malonyl-[acyl-carrier protein] => 3-Oxohexadecanoyl-[acp]. Tetradecanoyl-[acp] + Malonyl-[acyl-carrier protein] <=> 3-Oxohexadecanoyl-[acp] + CO2 + Acyl-carrier protein (R04968, EC 2.3.1.179, 2.3.1.41). Catalysed by 3-oxoacyl-[acyl-carrier-protein] synthase I: OO006_13165; 3-oxoacyl-[acyl-carrier-protein] synthase II: fabF.
(26) 3-Oxohexadecanoyl-[acp] <=> (3R)-3-Hydroxypalmitoyl-[acyl-carrier protein]. (3R)-3-Hydroxypalmitoyl-[acyl-carrier protein] + NADP+ <=> 3-Oxohexadecanoyl-[acp] + NADPH + H+ (R04543, EC 1.1.1.100). Catalysed by 3-oxoacyl-[acyl-carrier protein] reductase: OO006_13160.
(27) (3R)-3-Hydroxypalmitoyl-[acyl-carrier protein] <=> trans-Hexadec-2-enoyl-[acp]. (3R)-3-Hydroxypalmitoyl-[acyl-carrier protein] <=> trans-Hexadec-2-enoyl-[acp] + H2O (R04544, EC 4.2.1.59). Catalysed by 3-hydroxyacyl-[acyl-carrier-protein] dehydratase: OO006_13175; UDP-3-O-[3-hydroxymyristoyl] N-acetylglucosamine deacetylase / 3-hydroxyacyl-[acyl-carrier-protein] dehydratase: OO006_11120.
(28) trans-Hexadec-2-enoyl-[acp] <=> Hexadecanoyl-[acp]. Hexadecanoyl-[acp] + NAD+ <=> trans-Hexadec-2-enoyl-[acp] + NADH + H+ (R04969, EC 1.3.1.9). Catalysed by enoyl-[acyl-carrier protein] reductase I: OO006_10555. Alternatively: Hexadecanoyl-[acp] + NADP+ <=> trans-Hexadec-2-enoyl-[acp] + NADPH + H+ (R04970, EC 1.3.1.10, 1.3.1.104). Catalysed by enoyl-[acyl-carrier protein] reductase I: OO006_10555; enoyl-[acyl-carrier protein] reductase III: OO006_13155.

Reaction sequence 2 (genes listed for only part of it)
(1) Acetyl-CoA <=> Malonyl-CoA. ATP + Acetyl-CoA + HCO3- <=> ADP + Orthophosphate + Malonyl-CoA (R00742, EC 6.4.1.2). Catalysed by acetyl-CoA carboxylase, biotin carboxylase subunit: accC (OO006_12740); acetyl-CoA carboxylase carboxyl transferase subunit alpha: OO006_12720; acetyl-CoA carboxylase carboxyl transferase subunit beta: accD (OO006_02455); acetyl-CoA carboxylase biotin carboxyl carrier protein: accB (OO006_12735).
(2) Malonyl-CoA => Malonyl-[acyl-carrier protein]. Malonyl-CoA + Acyl-carrier protein <=> CoA + Malonyl-[acyl-carrier protein] (R01626, EC 2.3.1.39). Catalysed by [acyl-carrier-protein] S-malonyltransferase: fabD (OO006_00865).
(3) From the substrate of step 1: Acetyl-CoA => Acetyl-[acyl-carrier protein]. Reaction R01624. No gene is listed for this step.
(4) Acetyl-[acyl-carrier protein] + Malonyl-[acyl-carrier protein] => Acetoacetyl-[acp]. Reaction R04355 (OO006_13165, fabF), as in step 1 of reaction sequence 1.
  Alternative to steps 3-4: Acetyl-CoA + Malonyl-[acyl-carrier protein] => Acetoacetyl-[acp]. Acetyl-CoA + Malonyl-[acyl-carrier protein] <=> Acetoacetyl-[acp] + CoA + CO2 (R10707, EC 2.3.1.180). Catalysed by 3-oxoacyl-[acyl-carrier-protein] synthase III: OO006_00870.

Further reactions
  Hexadecanoic acid => Palmitoyl-CoA. ATP + Hexadecanoic acid + CoA <=> AMP + Palmitoyl-CoA + Diphosphate (R01280, EC 6.2.1.3). Catalysed by long-chain-fatty-acid---CoA ligase: OO006_05905, OO006_13600.
  Acyl-[acyl-carrier protein] + Malonyl-[acyl-carrier protein] => 3-Oxoacyl-[acyl-carrier protein]. Acyl-[acyl-carrier protein] + Malonyl-[acyl-carrier protein] <=> 3-Oxoacyl-[acyl-carrier protein] + CO2 + Acyl-carrier protein (R02768, EC 2.3.1.179, 2.3.1.41). Catalysed by 3-oxoacyl-[acyl-carrier-protein] synthase I: OO006_13165; 3-oxoacyl-[acyl-carrier-protein] synthase II: fabF.
  3-Oxoacyl-[acyl-carrier protein] <=> (3R)-3-Hydroxyacyl-[acyl-carrier protein]. (3R)-3-Hydroxyacyl-[acyl-carrier protein] + NADP+ <=> 3-Oxoacyl-[acyl-carrier protein] + NADPH + H+ (R02767, EC 1.1.1.100). Catalysed by 3-oxoacyl-[acyl-carrier protein] reductase: OO006_13160.
  (3R)-3-Hydroxyacyl-[acyl-carrier protein] <=> trans-2,3-Dehydroacyl-[acyl-carrier protein]. (3R)-3-Hydroxyacyl-[acyl-carrier protein] <=> trans-2,3-Dehydroacyl-[acyl-carrier protein] + H2O (R10208, EC 4.2.1.59). Catalysed by 3-hydroxyacyl-[acyl-carrier-protein] dehydratase: OO006_13175; UDP-3-O-[3-hydroxymyristoyl] N-acetylglucosamine deacetylase / 3-hydroxyacyl-[acyl-carrier-protein] dehydratase: OO006_11120.
  trans-2,3-Dehydroacyl-[acyl-carrier protein] <=> Acyl-[acyl-carrier protein]. Acyl-[acyl-carrier protein] + NAD+ <=> trans-2,3-Dehydroacyl-[acyl-carrier protein] + NADH + H+ (R01403, EC 1.3.1.9). Catalysed by enoyl-[acyl-carrier protein] reductase I: OO006_10555.
  trans-2,3-Dehydroacyl-[acyl-carrier protein] <=> Acyl-[acyl-carrier protein]. Acyl-[acyl-carrier protein] + NADP+ <=> trans-2,3-Dehydroacyl-[acyl-carrier protein] + NADPH + H+ (R01404, EC 1.3.1.10, 1.3.1.104). Catalysed by enoyl-[acyl-carrier protein] reductase I: OO006_10555; enoyl-[acyl-carrier protein] reductase III: OO006_13155.
  Hexadecanoyl-[acp] + Malonyl-[acyl-carrier protein] => 3-Oxostearoyl-[acp]. Hexadecanoyl-[acp] + Malonyl-[acyl-carrier protein] <=> 3-Oxostearoyl-[acp] + Acyl-carrier protein + CO2 (R07762, EC 2.3.1.179, 2.3.1.41). Catalysed by 3-oxoacyl-[acyl-carrier-protein] synthase I: OO006_13165; 3-oxoacyl-[acyl-carrier-protein] synthase II: fabF.
  3-Oxostearoyl-[acp] <=> (3R)-3-Hydroxyoctadecanoyl-[acyl-carrier protein]. 3-Oxostearoyl-[acp] + NADPH + H+ <=> (3R)-3-Hydroxyoctadecanoyl-[acyl-carrier protein] + NADP+ (R07763, EC 1.1.1.100). Catalysed by 3-oxoacyl-[acyl-carrier protein] reductase: OO006_13160.
  (3R)-3-Hydroxyoctadecanoyl-[acyl-carrier protein] <=> (2E)-Octadecenoyl-[acp]. (3R)-3-Hydroxyoctadecanoyl-[acyl-carrier protein] <=> (2E)-Octadecenoyl-[acp] + H2O (R07764, EC 2.3.1.-, 4.2.1.-). Catalysed by 3-hydroxyacyl-[acyl-carrier-protein] dehydratase: OO006_13175.
  (2E)-Octadecenoyl-[acp] <=> Octadecanoyl-[acyl-carrier protein]. (2E)-Octadecenoyl-[acp] + NADH + H+ <=> Octadecanoyl-[acyl-carrier protein] + NAD+ (R07765, EC 1.3.1.9). Catalysed by enoyl-[acyl-carrier protein] reductase I: OO006_10555.
  Long-chain fatty acid => Long-chain acyl-CoA. ATP + Long-chain fatty acid + CoA <=> AMP + Diphosphate + Long-chain acyl-CoA (R00390, EC 6.2.1.3). Catalysed by long-chain-fatty-acid---CoA ligase: OO006_05905, OO006_13600.

Other genes on the map
  acpP (OO006_00855): acyl carrier protein [K02078]

This pathway is Fatty acid biosynthesis - Prosthecochloris sp. SCSIO W1101.
KEGG pathway prow00061
Class: Metabolism > Lipid metabolism

Modules complete in this genome
  beta-Oxidation, acyl-CoA synthesis (M00086)
  Fatty acid biosynthesis, initiation (M00082)
  Fatty acid biosynthesis, elongation (M00083)
